# Cardiolipin Biosynthesis CL(14:1(9Z)/14:1(9Z)/16:0/20:4(8Z,11Z,14Z,17Z)) (SMP0097017, PW098040)

Organism: Drosophila melanogaster
Category: Metabolite Pathway / Metabolic

## Reactions and transport
1. NADH + Dihydroxyacetone phosphate + Hydrogen Ion => NAD + Glycerol 3-phosphate; enzyme: Glycerol-3-phosphate dehydrogenase [NAD(+)], cytoplasmic (Gpdh)
2. Myristoleoyl-CoA + Glycerol 3-phosphate => Coenzyme A + LPA(14:1(9Z)/0:0); enzyme: BcDNA.GH07066 (mino)
3. Myristoleoyl-CoA + LPA(14:1(9Z)/0:0) => Coenzyme A + PA(14:1(9Z)/14:1(9Z)); enzyme: 1-acyl-sn-glycerol-3-phosphate acyltransferase (Agpat1)
4. Transport: PA(14:1(9Z)/14:1(9Z)) [Mitochondrial Outer Membrane] => PA(14:1(9Z)/14:1(9Z)) [Mitochondrial Inner Membrane]
5. Cytidine triphosphate + PA(14:1(9Z)/14:1(9Z)) => CDP-DG(14:1(9Z)/14:1(9Z)) + Pyrophosphate; enzyme: Phosphatidate cytidylyltransferase (CdsA-RA); EC 2.7.7.41
6. CDP-DG(14:1(9Z)/14:1(9Z)) + Glycerol 3-phosphate => Cytidine monophosphate + PGP(14:1(9Z)/14:1(9Z)); enzyme: CDP-diacylglycerol--glycerol-3-phosphate 3-phosphatidyltransferase (PL D); EC 2.7.8.5
7. Water + PGP(14:1(9Z)/14:1(9Z)) => PG(14:1(9Z)/14:1(9Z)) + Phosphate; enzyme: Phosphatidylglycerophosphatase and protein-tyrosine phosphatase 1 (PTPMT1)
8. CDP-DG(16:0/20:4(8Z,11Z,14Z,17Z)) + PG(14:1(9Z)/14:1(9Z)) => Cytidine monophosphate + CL(14:1(9Z)/14:1(9Z)/16:0/20:4(8Z,11Z,14Z,17Z)); enzyme: Probable cardiolipin synthase (CMP-forming) (CLS)

## Linked pathways
Glycolysis via Dihydroxyacetone phosphate

## Proteins
Phosphatidate cytidylyltransferase (CdsA-RA, B6IDT4); BcDNA.GH07066 (mino, Q9Y137); 1-acyl-sn-glycerol-3-phosphate acyltransferase (Agpat1, Q9VYJ4); Glycerol-3-phosphate dehydrogenase [NAD(+)], cytoplasmic (Gpdh, Q9VML0); CDP-diacylglycerol--glycerol-3-phosphate 3-phosphatidyltransferase (PL D, Q9VE36); Phosphatidylglycerophosphatase and protein-tyrosine phosphatase 1 (PTPMT1, Q9VCI6); Probable cardiolipin synthase (CMP-forming) (CLS, Q9VBN4)

## Metabolites
CDP-DG(14:1(9Z)/14:1(9Z)); CDP-DG(16:0/20:4(8Z,11Z,14Z,17Z)); CL(14:1(9Z)/14:1(9Z)/16:0/20:4(8Z,11Z,14Z,17Z)); Coenzyme A; Cytidine monophosphate; Cytidine triphosphate; Dihydroxyacetone phosphate; Glycerol 3-phosphate; Hydrogen Ion; LPA(14:1(9Z)/0:0); Myristoleoyl-CoA; NAD; NADH; PA(14:1(9Z)/14:1(9Z)); PG(14:1(9Z)/14:1(9Z)); PGP(14:1(9Z)/14:1(9Z)); Phosphate; Pyrophosphate; Water

## Description
Cardiolipin (CL) is an important component of the inner mitochondrial membrane where it constitutes about 20% of the total lipid composition. It is essential for the optimal function of numerous enzymes that are involved in mitochondrial energy metabolism (Wikipedia). Cardiolipin biosynthesis occurs mainly in the mitochondria, but there also exists an alternative synthesis route for CDP-diacylglycerol that takes place in the endoplasmic reticulum. This second route may supplement this pathway. All membrane-localized enzymes are coloured dark green in the image. First, dihydroxyacetone phosphate (or glycerone phosphate) from glycolysis is used by the cytosolic enzyme glycerol-3-phosphate dehydrogenase [NAD(+)] to synthesize sn-glycerol 3-phosphate. Second, the mitochondrial outer membrane enzyme glycerol-3-phosphate acyltransferase esterifies an acyl-group to the sn-1 position of sn-glycerol 3-phosphate to form 1-acyl-sn-glycerol 3-phosphate (lysophosphatidic acid or LPA). Third, the enzyme 1-acyl-sn-glycerol-3-phosphate acyltransferase converts LPA into phosphatidic acid (PA or 1,2-diacyl-sn-glycerol 3-phosphate) by esterifying an acyl-group to the sn-2 position of the glycerol backbone. PA is then transferred to the inner mitochondrial membrane to continue cardiolipin synthesis. Fourth, magnesium-dependent phosphatidate cytidylyltransferase catalyzes the conversion of PA into CDP-diacylglycerol. Fifth, CDP-diacylglycerol--glycerol-3-phosphate 3-phosphatidyltransferase synthesizes phosphatidylglycerophosphate (PGP). Sixth, phosphatidylglycerophosphatase and protein-tyrosine phosphatase dephosphorylates PGP to form phosphatidylglycerol (PG). Last, cardiolipin synthase catalyzes the synthesis of cardiolipin by transferring a phosphatidyl group from a second CDP-diacylglycerol to PG. It requires a divalent metal cation cofactor.

## References
PMID 21676256, PMID 22409430, PMID 21985965, PMID 10731132, PMID 12537568, PMID 12537572